# Cardiolipin Biosynthesis CL(8:0/8:0/17:0/22:0) (SMP0288492)

Organism: Homo sapiens
Category: Metabolite Pathway / Metabolic

## Description
Cardiolipin (CL) is an important component of the inner mitochondrial membrane where it constitutes about 20% of the total lipid composition. It is essential for the optimal function of numerous enzymes that are involved in mitochondrial energy metabolism (Wikipedia). Cardiolipin biosynthesis occurs mainly in the mitochondria, but there also exists an alternative synthesis route for CDP-diacylglycerol that takes place in the endoplasmic reticulum. This second route may supplement this pathway. All membrane-localized enzymes are coloured dark green in the image. First, dihydroxyacetone phosphate (or glycerone phosphate) from glycolysis is used by the cytosolic enzyme glycerol-3-phosphate dehydrogenase [NAD(+)] to synthesize sn-glycerol 3-phosphate. Second, the mitochondrial outer membrane enzyme glycerol-3-phosphate acyltransferase esterifies an acyl-group to the sn-1 position of sn-glycerol 3-phosphate to form 1-acyl-sn-glycerol 3-phosphate (lysophosphatidic acid or LPA). Third, the enzyme 1-acyl-sn-glycerol-3-phosphate acyltransferase converts LPA into phosphatidic acid (PA or 1,2-diacyl-sn-glycerol 3-phosphate) by esterifying an acyl-group to the sn-2 position of the glycerol backbone. PA is then transferred to the inner mitochondrial membrane to continue cardiolipin synthesis. Fourth, magnesium-dependent phosphatidate cytidylyltransferase catalyzes the conversion of PA into CDP-diacylglycerol. Fifth, CDP-diacylglycerol--glycerol-3-phosphate 3-phosphatidyltransferase synthesizes phosphatidylglycerophosphate (PGP). Sixth, phosphatidylglycerophosphatase and protein-tyrosine phosphatase dephosphorylates PGP to form phosphatidylglycerol (PG). Last, cardiolipin synthase catalyzes the synthesis of cardiolipin by transferring a phosphatidyl group from a second CDP-diacylglycerol to PG. It requires a divalent metal cation cofactor.

## References
PMID 16678169, PMID 21173190, PMID 22409430, PMID 18238778, PMID 16460752, PMID 24549054, PMID 7772607, PMID 14702039, PMID 17974005